Valine, leucine and isoleucine degradation in Bifidobacterium animalis subsp. lactis (strain Bl-04 / DGCC2908 / RB 4825 / SD5219)
Subsystem of Path2Models BMID000000141328, a genome-scale metabolic model of Bifidobacterium animalis subsp. lactis (strain Bl-04 / DGCC2908 / RB 4825 / SD5219). It holds 10 reactions and 3 genes.
The model assigns no subsystems; reactions are grouped by the KEGG pathway of their KEGG reaction, so a group may be only a fragment of its pathway. Arrows are two-way because the pipeline did not curate directions.

reaction | equation | compartment | EC | gene rule | PMID
L-Isoleucine:oxygen oxidoreductase (deaminating) | H2O + L-isoleucine zwitterion + dioxygen <-> NH4(+) + hydrogen peroxide + (S)-3-methyl-2-oxovalerate | intracellular | 1.4.3.2 | Balac_0897 | -
L-Isoleucine:2-oxoglutarate aminotransferase | 2-oxoglutarate + L-isoleucine zwitterion <-> (S)-3-methyl-2-oxovalerate + L-glutamate | intracellular | 2.6.1.42, 2.6.1.67 | Balac_0897 | -
R07603 | 2 H(+) + (S)-3-methyl-2-oxovalerate + Thiamine diphosphate <-> CO(2) + 2-Methyl-1-hydroxybutyl-TPP | intracellular | 1.2.4.4 | Balac_0700 | -
R07604 | H(+) + [Dihydrolipoyllysine-residue (2-methylpropanoyl)transferase] S-(2-methylbutanoyl)dihydrolipoyllysine + Thiamine diphosphate <-> 2-Methyl-1-hydroxybutyl-TPP + Enzyme N6-(lipoyl)lysine | intracellular | 1.2.4.4 | Balac_0700 | -
enzyme N6-(dihydrolipoyl)lysine:NAD+ oxidoreductase | H(+) + NADH(2-) + Enzyme N6-(lipoyl)lysine <-> dihydrolipoylprotein + NAD(+) | intracellular | 1.8.1.4 | Balac_0700 | -
(S)-2-methylbutanoyl-CoA:enzyme N6-(dihydrolipoyl)lysine S-(2-methylbutanoyl)transferase | dihydrolipoylprotein + 2-methylbutanoyl-CoA <-> CoA + [Dihydrolipoyllysine-residue (2-methylpropanoyl)transferase] S-(2-methylbutanoyl)dihydrolipoyllysine | intracellular | 2.3.1.168 | Balac_0700 | -
L-leucine:NAD+ oxidoreductase (deaminating) | H(+) + NADH(2-) + NH4(+) + 4-methyl-2-oxopentanoate <-> L-leucine zwitterion + H2O + NAD(+) | intracellular | 1.4.1.9 | Balac_0897 | -
L-Leucine:2-oxoglutarate aminotransferase | 4-methyl-2-oxopentanoate + L-glutamate <-> L-leucine zwitterion + 2-oxoglutarate | intracellular | 2.6.1.42, 2.6.1.6, 2.6.1.67 | Balac_0897 | -
L-Valine:2-oxoglutarate aminotransferase | 3-methyl-2-oxobutanoate + L-glutamate <-> L-valine zwitterion + 2-oxoglutarate | intracellular | 2.6.1.42, 2.6.1.6 | Balac_0897 or Balac_0847 | -
L-Valine:NAD+ oxidoreductase(deaminating) | H(+) + NADH(2-) + NH4(+) + 3-methyl-2-oxobutanoate <-> L-valine zwitterion + H2O + NAD(+) | intracellular | 1.4.1.23, 1.4.1.9 | Balac_0847 or Balac_0897 | -

Genes: Balac_0700, Balac_0897, Balac_0847